# De Novo Triacylglycerol Biosynthesis TG(18:1(9Z)/18:0/18:3(6Z,9Z,12Z)) (SMP0022187, PW023062)

Organism: Homo sapiens
Category: Metabolite Pathway / Metabolic

## Summary
A triglyceride (TG, triacylglycerol, TAG, or triacylglyceride) is an ester derived from glycerol and three fatty acids. Triglycerides are the main constituents of body fat in humans and other animals, as well as vegetable fat. They are also present in the blood to enable the bidirectional transference of adipose fat and blood glucose from the liver, and are a major component of human skin oils. (Wikipedia) De novo biosynthesis of triglycerides is also known as the phosphatidic acid pathway, and it is mainly associated with the liver and adipose tissue. All membrane-localized enzymes are coloured dark green in the image. First, dihydroxyacetone phosphate (or glycerone phosphate) from glycolysis is used by the cytosolic enzyme glycerol-3-phosphate dehydrogenase [NAD(+)] to synthesize sn-glycerol 3-phosphate. Second, the mitochondrial outer membrane enzyme glycerol-3-phosphate acyltransferase esterifies an acyl-group to the sn-1 position of sn-glycerol 3-phosphate to form 1-acyl-sn-glycerol 3-phosphate (lysophosphatidic acid or LPA). The next three steps are localized to the endoplasmic reticulum membrane. The enzyme 1-acyl-sn-glycerol-3-phosphate acyltransferase converts LPA into phosphatidic acid (1,2-diacyl-sn-glycerol 3-phosphate) by esterifying an acyl-group to the sn-2 position of the glycerol backbone. Next, magnesium-dependent phosphatidate phosphatase catalyzes the conversion of phosphatidic acid into diacylglycerol. Last, the enzyme diacylglycerol O-acyltransferase synthesizes triacylglycerol from diacylglycerol and a fatty acyl-CoA.

## Steps
1. NADH + Dihydroxyacetone phosphate + Hydrogen Ion => NAD + Glycerol 3-phosphate; enzyme: Glycerol-3-phosphate dehydrogenase [NAD(+)], cytoplasmic (GPD1)
2. Oleoyl-CoA + Glycerol 3-phosphate => Coenzyme A + LPA(18:1(9Z)/0:0); enzyme: Glycerol-3-phosphate acyltransferase 1, mitochondrial (GPAM)
3. LPA(18:1(9Z)/0:0) + Stearoyl-CoA => Coenzyme A + PA(18:1(9Z)/18:0); enzyme: 1-acyl-sn-glycerol-3-phosphate acyltransferase alpha (AGPAT1)
4. Water + PA(18:1(9Z)/18:0) => DG(18:1(9Z)/18:0/0:0) + Phosphate; enzyme: Phosphatidate phosphatase LPIN1 (LPIN1)
5. DG(18:1(9Z)/18:0/0:0) + gamma-Linolenoyl-CoA => Coenzyme A + TG(18:1(9Z)/18:0/18:3(6Z,9Z,12Z)); enzyme: Diacylglycerol O-acyltransferase 1 (DGAT1)

## Linked pathways
Glycolysis via Dihydroxyacetone phosphate

## Proteins
1-acyl-sn-glycerol-3-phosphate acyltransferase alpha (AGPAT1, Q99943); Diacylglycerol O-acyltransferase 1 (DGAT1, O75907); Glycerol-3-phosphate acyltransferase 1, mitochondrial (GPAM, Q9HCL2); Glycerol-3-phosphate dehydrogenase [NAD(+)], cytoplasmic (GPD1, P21695); Phosphatidate phosphatase LPIN1 (LPIN1, Q14693)

## Metabolites
Coenzyme A; DG(18:1(9Z)/18:0/0:0); Dihydroxyacetone phosphate; Glycerol 3-phosphate; Hydrogen Ion; LPA(18:1(9Z)/0:0); NAD; NADH; Oleoyl-CoA; PA(18:1(9Z)/18:0); Phosphate; Stearoyl-CoA; TG(18:1(9Z)/18:0/18:3(6Z,9Z,12Z)); Water; gamma-Linolenoyl-CoA

## References
PMID 18238778, PMID 21873652, PMID 16214399, PMID 8944226, PMID 24549054, PMID 7772607, PMID 14702039, PMID 17974005